AGORA2 Lachnospiraceae bacterium sp 8 1 57FAA: Fructose and mannose metabolism
Organism: Lachnospiraceae bacterium sp 8 1 57FAA
3 reactions and 3 genes.
Reactions are grouped by the subsystem they have in other AGORA2 strains.

- D-Fructose 1-phosphate <=> Dihydroxyacetone phosphate + D-Glyceraldehyde in the cytoplasm. D-Fructose 1-Phosphate D-Glyceraldehyde-3-Phosphate-Lyase (EC 4.1.2.13), encoded by 665951.3.peg.998.
- ATP + D-Fructose => ADP + D-Fructose 6-phosphate + H+ in the cytoplasm. Hexokinase (D-Fructose:ATP) (EC 2.7.1.1, 2.7.1.4), no gene assigned.
- H2O + mannotriose (beta-1,4) <=> D-Galactose + Melibiose in the cytoplasm. Alpha-galactosidase (EC 3.2.1.22), encoded by 665951.3.peg.2037 or 665951.3.peg.811.

Genes: 665951.3.peg.998, 665951.3.peg.2037, 665951.3.peg.811